Propanoate metabolism in Clostridioides difficile 630
Subsystem of Unconfirmed_Organism:_Clostridioides_difficile_630_SEED_model (opencobra/COBRA.papers), a genome-scale metabolic model of Clostridioides difficile 630. It holds 9 reactions and 16 genes.
The model file names no subsystems; reactions are grouped by the subsystem or pathway that their identifiers have in BiGG, VMH, KEGG or MetaCyc, so a group may be only a fragment of its pathway.

reaction | equation | compartment | EC | gene rule | PMID
(S)-2-Methyl-3-oxopropanoyl-CoA:pyruvate carboxyltransferase | Pyruvate + D-methylmalonyl-CoA <=> Oxaloacetate + Propionyl-CoA | cytosol_0 | 2.1.3.1 | CDIF630_RS01490 or pyrB [WP_003434504.1] | -
Malonyl CoA pyruvate carboxytransferase | Pyruvate + Malonyl-CoA <=> Acetyl-CoA + Oxaloacetate | cytosol_0 | 2.1.3.1 | pyrB [WP_003434504.1] or CDIF630_RS01490 | -
propanoyl CoA formate C propanoyltransferase | CoA + 2-Oxobutyrate <=> Formate + Propionyl-CoA | cytosol_0 | 2.3.1.-, 2.3.1.54 | CDIF630_RS04470 or CDIF630_RS01315 or CDIF630_RS06395 or CDIF630_RS17945 | -
3 oxopropanoate NADP plus oxidoreductase CoA malonylating | NADP + CoA + 3-Oxopropanoate <=> NADPH + H+ + Malonyl-CoA | cytosol_0 | 1.2.1.-, 1.2.1.18, 1.2.1.75 | CDIF630_RS17645 or KNZ77_RS16025 [WP_003422061.1] | -
glycerone phosphate phosphate lyase methylglyoxal forming | Glycerone-phosphate => Phosphate + 2-Oxopropanal | cytosol_0 | 4.2.3.3 | CDIF630_RS06575 or KNZ77_RS05625 [WP_003438060.1] | -
Propane-1,2-diol:NAD+ oxidoreductase | NAD + 1,2-Propanediol <=> NADH + H+ + L-Lactaldehyde | cytosol_0 | 1.1.1.77 | WP_003439845.1 or WP_003439845.1 | -
ATP propanoate phosphotransferase | ATP + Propionate <=> ADP + Propionyl phosphate | cytosol_0 | 2.7.2.1, 2.7.2.15 | KNZ77_RS05735 [WP_003438096.1] or CDIF630_RS06685 | -
Propane-1,3-diol:NAD+ 1-oxidoreductase | NADH + H+ + Propanal <=> NAD + Optal | cytosol_0 | 1.1.1.1, 1.1.1.202 | CDIF630_RS01950 | -
2-Hydroxybutyrate:NAD+ oxidoreductase | NAD + 2-Hydroxybutyrate <=> NADH + H+ + 2-Oxobutyrate | cytosol_0 | 1.1.1.27 | CDIF630_RS12065 or WP_011861477.1 | -